JX_bin_9_pep (JianfengLiu1/Biohydrogen_GEMs_iMeta): Methionine Metabolism
Organism: an organism or community that the file does not name
10 reactions and 8 genes.
The model file names no subsystems; reactions are grouped by the subsystem or pathway that their identifiers have in BiGG, VMH, KEGG or MetaCyc, so a group may be only a fragment of its pathway.

1. Adenosylhomocysteinase (AHCi), EC 3.3.1.1
   S-Adenosyl-L-homocysteine + H2O <=> Adenosine + L-Homocysteine  (cytosol)
   Genes: JX_bin_9_GM000960

2. Homocysteine S-methyltransferase (HCYSMT), EC 2.1.1.10
   S-Adenosyl-L-methionine + L-Homocysteine => S-Adenosyl-L-homocysteine + H+ + L-Methionine  (cytosol)
   Genes: JX_bin_9_GM000632 or JX_bin_9_GM001244

3. Cytosine 5 methyltransferase (CYTOM), EC 2.1.1.37
   S-Adenosyl-L-methionine + Cytosine <=> 5-Methylcytosine + S-Adenosyl-L-homocysteine + H+  (cytosol)

4. Methionine adenosyltransferase (METAT), EC 2.5.1.6
   ATP + H2O + L-Methionine => S-Adenosyl-L-methionine + Phosphate + Diphosphate  (cytosol)
   Genes: JX_bin_9_GM000029

5. Methionine oxidation (spontaneous) (METOX1s)
   Hydrogen peroxide + L-Methionine => H2O + L-Methionine Sulfoxide  (cytosol)
   Genes: none (spontaneous)

6. L-methionine-S-oxide reductase (METSOXR1), EC 1.8.4.13, 1.8.4.14
   L-Methionine Sulfoxide + Reduced thioredoxin => H2O + L-Methionine + Oxidized thioredoxin  (cytosol)
   Genes: JX_bin_9_GM001214

7. Methionine oxidation 2 (spontaneous) (METOX2s)
   Hydrogen peroxide + L-Methionine => H2O + L-methionine-R-sulfoxide  (cytosol)
   Genes: none (spontaneous)

8. L-methionine-R-sulfoxide reductase (METSOXR2), EC 1.8.4.14
   L-methionine-R-sulfoxide + Reduced thioredoxin => H2O + L-Methionine + Oxidized thioredoxin  (cytosol)
   Genes: JX_bin_9_GM001214

9. MS_1
   L-Homocysteine + 5 Methyltetrahydropteroyltri L glutamate C25H36N8O12 <=> Tetrahydropteroyltri L glutamate C24H34N8O12 + L-Methionine  (cytosol)
   Genes: JX_bin_9_GM000459

10. Methionine synthase (METS), EC 2.1.1.13
   5-Methyltetrahydrofolate + L-Homocysteine => H+ + L-Methionine + 5,6,7,8-Tetrahydrofolate  (cytosol)
   Genes: JX_bin_9_GM000503 or JX_bin_9_GM000882 or JX_bin_9_GM001244